Pathway: Butanoate metabolism - Pseudoalteromonas sp. NC201
KEGG pathway psen00650
Organism: Pseudoalteromonas sp. NC201 (Prokaryotes > Bacteria > other Gammaproteobacteria > Pseudoalteromonas)
The steps and any description are KEGG's general ones. This genome's genes are matched to them by orthology.
Class: Metabolism > Carbohydrate metabolism

Ketone body biosynthesis, acetyl-CoA => acetoacetate/3-hydroxybutyrate/acetone (module M00088, partly present)
1) Acetyl-CoA <=> Acetoacetyl-CoA. 2 Acetyl-CoA <=> CoA + Acetoacetyl-CoA (R00238, EC 2.3.1.9). Catalysed by acetyl-CoA C-acetyltransferase: thlA (PNC201_09565).
2) Acetoacetyl-CoA + Acetyl-CoA => (S)-3-Hydroxy-3-methylglutaryl-CoA. Reaction R01978. No gene is listed for this step.
3) (S)-3-Hydroxy-3-methylglutaryl-CoA => Acetoacetate + Acetyl-CoA. (S)-3-Hydroxy-3-methylglutaryl-CoA <=> Acetyl-CoA + Acetoacetate (R01360, EC 4.1.3.4). Catalysed by hydroxymethylglutaryl-CoA lyase: yngG (PNC201_09595).
4) Acetoacetate <=> (R)-3-Hydroxybutanoate. (R)-3-Hydroxybutanoate + NAD+ <=> Acetoacetate + NADH + H+ (R01361, EC 1.1.1.30). Catalysed by 3-hydroxybutyrate dehydrogenase: bdhA (PNC201_01135).
5) From the product of step 3: Acetoacetate => Acetone. Reaction R01366. No gene is listed for this step.

Further reactions
- Succinate semialdehyde => Succinate. Succinate semialdehyde + NAD+ + H2O <=> Succinate + NADH + H+ (R00713, EC 1.2.1.16). Catalysed by succinate-semialdehyde dehydrogenase / glutarate-semialdehyde dehydrogenase: sad (PNC201_08835), gabD (PNC201_15135).
- Succinate semialdehyde => Succinate. Succinate semialdehyde + NADP+ + H2O <=> Succinate + NADPH + H+ (R00714, EC 1.2.1.16, 1.2.1.79). Catalysed by succinate-semialdehyde dehydrogenase / glutarate-semialdehyde dehydrogenase: sad, gabD.
- Acetoacetate <=> Acetoacetyl-CoA. Succinyl-CoA + Acetoacetate <=> Succinate + Acetoacetyl-CoA (R00410, EC 2.8.3.5). Catalysed by 3-oxoacid CoA-transferase subunit A: scoA1 (PNC201_01140), scoA2 (PNC201_09600); 3-oxoacid CoA-transferase subunit B: scoB1 (PNC201_01145), scoB2 (PNC201_09605).
- Succinate <=> Fumarate. Quinone + Succinate <=> Hydroquinone + Fumarate (R02164, EC 1.3.5.1). Catalysed by succinate dehydrogenase flavoprotein subunit: sdhA (PNC201_08000); succinate dehydrogenase iron-sulfur subunit: sdhB (PNC201_08005); succinate dehydrogenase cytochrome b subunit: sdhC (PNC201_07990); succinate dehydrogenase membrane anchor subunit: sdhD (PNC201_07995).
- Pyruvate => (S)-2-Acetolactate. (S)-2-Acetolactate + CO2 <=> 2 Pyruvate (R00226, EC 2.2.1.6). Catalysed by acetolactate synthase I/II/III large subunit: ilvI (PNC201_19405), ilvG (PNC201_01225); acetolactate synthase I/III small subunit: ilvH (PNC201_19410); acetolactate synthase II small subunit: ilvM (PNC201_01230).
- Crotonoyl-CoA => Butanoyl-CoA. Butanoyl-CoA + NAD+ <=> Crotonoyl-CoA + NADH + H+ (R01171, EC 1.3.1.44). Catalysed by enoyl-[acyl-carrier protein] reductase / trans-2-enoyl-CoA reductase (NAD+): PNC201_13575.
- Crotonoyl-CoA <=> (S)-3-Hydroxybutanoyl-CoA. (S)-3-Hydroxybutanoyl-CoA <=> Crotonoyl-CoA + H2O (R03026, EC 4.2.1.17). Catalysed by 3-hydroxyacyl-CoA dehydrogenase / enoyl-CoA hydratase / 3-hydroxybutyryl-CoA epimerase: fadJ (PNC201_18055); 3-hydroxyacyl-CoA dehydrogenase / enoyl-CoA hydratase / 3-hydroxybutyryl-CoA epimerase / enoyl-CoA isomerase: fadB (PNC201_00050).
- (S)-3-Hydroxybutanoyl-CoA <=> Acetoacetyl-CoA. (S)-3-Hydroxybutanoyl-CoA + NAD+ <=> Acetoacetyl-CoA + NADH + H+ (R01975, EC 1.1.1.35). Catalysed by 3-hydroxyacyl-CoA dehydrogenase / enoyl-CoA hydratase / 3-hydroxybutyryl-CoA epimerase: fadJ; 3-hydroxyacyl-CoA dehydrogenase / enoyl-CoA hydratase / 3-hydroxybutyryl-CoA epimerase / enoyl-CoA isomerase: fadB.
- (S)-3-Hydroxybutanoyl-CoA <=> Acetoacetyl-CoA. (S)-3-Hydroxybutanoyl-CoA + NADP+ <=> Acetoacetyl-CoA + NADPH + H+ (R01976, EC 1.1.1.157). Catalysed by 3-hydroxybutyryl-CoA dehydrogenase: mmgB (PNC201_02840).
- (S)-3-Hydroxybutanoyl-CoA <=> (R)-3-Hydroxybutanoyl-CoA (R03276, EC 5.1.2.3). Catalysed by 3-hydroxyacyl-CoA dehydrogenase / enoyl-CoA hydratase / 3-hydroxybutyryl-CoA epimerase: fadJ; 3-hydroxyacyl-CoA dehydrogenase / enoyl-CoA hydratase / 3-hydroxybutyryl-CoA epimerase / enoyl-CoA isomerase: fadB.
- (R)-3-Hydroxybutanoyl-CoA <=> Acetoacetyl-CoA. (R)-3-Hydroxybutanoyl-CoA + NADP+ <=> Acetoacetyl-CoA + NADPH + H+ (R01977, EC 1.1.1.36). Catalysed by acetoacetyl-CoA reductase: phbB (PNC201_12595).
- (R)-3-Hydroxybutanoyl-CoA <=> Poly-beta-hydroxybutyrate. n (R)-3-Hydroxybutanoyl-CoA <=> Poly-beta-hydroxybutyrate + n CoA (R04254, EC 2.3.1.304). Catalysed by poly[(R)-3-hydroxyalkanoate] polymerase subunit PhaC: phbC (PNC201_12605).
- Glutaconyl-1-CoA => Crotonoyl-CoA. Glutaconyl-1-CoA <=> Crotonoyl-CoA + CO2 (R03028, EC 1.3.8.6, 7.2.4.5). Catalysed by carboxybiotin decarboxylase: oadB (PNC201_12865).
